Cardiolipin Biosynthesis CL(13:0/i-14:0/15:0/i-24:0) (SMP0271808)

Organism: Mus musculus
Category: Metabolite Pathway / Metabolic

Summary
Cardiolipin (CL) is an important component of the inner mitochondrial membrane where it constitutes about 20% of the total lipid composition. It is essential for the optimal function of numerous enzymes that are involved in mitochondrial energy metabolism (Wikipedia). Cardiolipin biosynthesis occurs mainly in the mitochondria, but there also exists an alternative synthesis route for CDP-diacylglycerol that takes place in the endoplasmic reticulum. This second route may supplement this pathway. All membrane-localized enzymes are coloured dark green in the image. First, dihydroxyacetone phosphate (or glycerone phosphate) from glycolysis is used by the cytosolic enzyme glycerol-3-phosphate dehydrogenase [NAD(+)] to synthesize sn-glycerol 3-phosphate. Second, the mitochondrial outer membrane enzyme glycerol-3-phosphate acyltransferase esterifies an acyl-group to the sn-1 position of sn-glycerol 3-phosphate to form 1-acyl-sn-glycerol 3-phosphate (lysophosphatidic acid or LPA). Third, the enzyme 1-acyl-sn-glycerol-3-phosphate acyltransferase converts LPA into phosphatidic acid (PA or 1,2-diacyl-sn-glycerol 3-phosphate) by esterifying an acyl-group to the sn-2 position of the glycerol backbone. PA is then transferred to the inner mitochondrial membrane to continue cardiolipin synthesis. Fourth, magnesium-dependent phosphatidate cytidylyltransferase catalyzes the conversion of PA into CDP-diacylglycerol. Fifth, CDP-diacylglycerol--glycerol-3-phosphate 3-phosphatidyltransferase synthesizes phosphatidylglycerophosphate (PGP). Sixth, phosphatidylglycerophosphatase and protein-tyrosine phosphatase dephosphorylates PGP to form phosphatidylglycerol (PG). Last, cardiolipin synthase catalyzes the synthesis of cardiolipin by transferring a phosphatidyl group from a second CDP-diacylglycerol to PG. It requires a divalent metal cation cofactor.

References
PMID 3027100, PMID 3755721, PMID 3015943, PMID 1721057, PMID 16682971, PMID 16141072